Nitrogen cycle - Paenarthrobacter sp. GOM3
KEGG pathway pago01310
Organism: Paenarthrobacter sp. GOM3 (Prokaryotes > Bacteria > Actinomycetota > Paenarthrobacter)
The steps and any description are KEGG's general ones. This genome's genes are matched to them by orthology.
Class: Pathway map

[Assimilatory nitrate reduction, nitrate => ammonia (module M00531, partly present)]
(1) Nitrate => Nitrite. Nitrite + Acceptor + H2O <=> Nitrate + Reduced acceptor (R00798, EC 1.7.99.-). Catalysed by assimilatory nitrate reductase electron transfer subunit: IRJ34_06685; assimilatory nitrate reductase catalytic subunit: IRJ34_06690.
(2) Nitrite => Ammonia. Ammonia + 3 NAD+ + 2 H2O <=> Nitrite + 3 NADH + 3 H+ (R00787, EC 1.7.1.15). Catalysed by nitrite reductase (NADH) large subunit: nirB (IRJ34_06650); nitrite reductase (NADH) small subunit: nirD (IRJ34_06655).
